Lactobacillus reuteri strain MM34-4A (Tjmoutinho/Lactobacillus): Phenylalanine metabolism
Organism: Limosilactobacillus reuteri
5 reactions and 4 genes.
The model file names no subsystems; reactions are grouped by the subsystem or pathway that their identifiers have in BiGG, VMH, KEGG or MetaCyc, so a group may be only a fragment of its pathway.

1. 2-phenylacetamide amidohydrolase, EC 3.5.1.4
   H2O + H+ + 2-Phenylacetamide <-> NH3 + PACT  (cytosol)
   Genes: 1598_._290_._peg_._436

2. acetaldehyde:NAD+ oxidoreductase (CoA-acetylating), EC 1.2.1.10
   NAD + CoA + Acetaldehyde <-> NADH + Acetyl-CoA + H+  (cytosol)
   Genes: 1598_._290_._peg_._1511

3. 2-Hydroxy-6-oxonona-2,4-diene-1,9-dioate succinylhydrolase, EC 3.7.1.-, 3.7.1.14
   H2O + 2-Hydroxy-6-oxonona-2,4-diene-1,9-dioate -> Succinate + H+ + Oxopent-4-enoate  (cytosol)
   Genes: 1598_._290_._peg_._22

4. 2-hydroxy-6-ketononotrienedioate hydrolase, EC 3.7.1.-, 3.7.1.14
   H2O + 2-Hydroxy-6-ketononatrienedioate -> H+ + Fumarate + Oxopent-4-enoate  (cytosol)
   Genes: 1598_._290_._peg_._22

5. (S)-3-hydroxyacyl-CoA:NAD+ oxidoreductase, EC 1.1.1.157, 1.1.1.35
   NAD + 4 H+ + (3S)-3-Hydroxyadipyl-CoA <-> NADH + 3-Oxoadipyl-CoA  (cytosol)
   Genes: 1598_._290_._peg_._107 or 1598_._290_._peg_._107